D-Glutamine and D-glutamate metabolism in Granulibacter bethesdensis (strain ATCC BAA-1260 / CGDNIH1)
Subsystem of Path2Models BMID000000140304, a genome-scale metabolic model of Granulibacter bethesdensis (strain ATCC BAA-1260 / CGDNIH1). It holds 6 reactions and 20 genes.
The model assigns no subsystems; reactions are grouped by the KEGG pathway of their KEGG reaction, so a group may be only a fragment of its pathway. Arrows are two-way because the pipeline did not curate directions.

1. UDP-N-acetylmuramoyl-L-alanine:D-glutamate ligase(ADP-forming), EC 6.3.2.9
   H(+) + ADP + phosphate + UDP-N-acetylmuramoyl-L-alanyl-D-glutamate(4-) ⇌ UDP-N-acetylmuramoyl-L-alaninate(3-) + ATP + D-glutamate  (intracellular)
   Genes: GbCGDNIH1_0431 or MetaCyc_GHON_442_MONOMER

2. glutamate racemase, EC 5.1.1.3
   L-glutamate ⇌ D-glutamate  (intracellular)
   Genes: GbCGDNIH1_0872 or MetaCyc_GHON_894_MONOMER

3. UDP-N-acetylmuramate:L-alanine ligase (ADP-forming), EC 6.3.2.8
   H(+) + UDP-N-acetylmuramoyl-L-alaninate(3-) + ADP + phosphate ⇌ ATP + L-alanine zwitterion + UDP-N-acetyl-alpha-D-muramate  (intracellular)
   Genes: GbCGDNIH1_0428 or MetaCyc_GHON_439_MONOMER

4. L-Glutamine amidohydrolase, EC 1.4.1.13, 1.4.7.1, 3.5.1.2, 3.5.1.38, 4.3.3.6, 6.3.5.4, 6.3.5.5
   H2O + L-glutamine zwitterion ⇌ NH4(+) + L-glutamate  (intracellular)
   Genes: GbCGDNIH1_0782 or GbCGDNIH1_0957 or GbCGDNIH1_2110 or MetaCyc_GHON_2032_MONOMER or MetaCyc_GHON_2162_MONOMER or MetaCyc_GHON_718_MONOMER or MetaCyc_GHON_719_MONOMER or MetaCyc_GHON_2161_MONOMER or MetaCyc_GHON_2337_MONOMER or MetaCyc_GHON_2338_MONOMER

5. L-glutamate:NAD+ oxidoreductase (deaminating), EC 1.4.1.2, 1.4.1.3, 1.4.1.4
   H2O + NAD(+) + L-glutamate ⇌ H(+) + NADH(2-) + NH4(+) + 2-oxoglutarate  (intracellular)
   Genes: GbCGDNIH1_0703 or GbCGDNIH1_0704 or GbCGDNIH1_0715 or GbCGDNIH1_0716

6. L-Glutamate:NADP+ oxidoreductase (deaminating), EC 1.4.1.13, 1.4.1.2, 1.4.1.3, 1.4.1.4
   H2O + NADP(+) + L-glutamate ⇌ H(+) + NH4(+) + 2-oxoglutarate + NADPH  (intracellular)
   Genes: GbCGDNIH1_0703 or GbCGDNIH1_0704 or GbCGDNIH1_0715 or GbCGDNIH1_0716 or MetaCyc_GHON_2162_MONOMER or MetaCyc_GHON_718_MONOMER or MetaCyc_GHON_719_MONOMER or MetaCyc_GHON_2161_MONOMER